Achromobacter xylosoxidans GCA_001457475.1 (cristalzucsd/Achromobacter_xylosoxidans): Glycolysis / Gluconeogenesis
Organism: Achromobacter xylosoxidans
19 reactions and 24 genes.
The model file names no subsystems; reactions are grouped by the subsystem or pathway that their identifiers have in BiGG, VMH, KEGG or MetaCyc, so a group may be only a fragment of its pathway.

1. Fructose-bisphosphatase, EC 3.1.3.11
   D-Fructose 1,6-bisphosphate + H2O → Phosphate + D-Fructose 6-phosphate  (cytoplasm)
   Genes: G_CKH12470__46__1 [CKH12470.1]

2. Glucose-6-phosphate isomerase, EC 5.3.1.9
   D-Glucose 6-phosphate ⇌ D-Fructose 6-phosphate  (cytoplasm)
   Genes: G_CKH90823__46__1 [CKH90823.1] or G_CKI14998__46__1 [CKI14998.1]

3. Fructose 6-phosphate aldolase, EC 4.1.2
   D-Fructose 6-phosphate ⇌ Glyceraldehyde 3-phosphate + Dihydroxyacetone  (cytoplasm)
   Genes: G_CKH70478__46__1 [CKH70478.1]

4. Fructose-bisphosphate aldolase, EC 4.1.2.13
   D-Fructose 1,6-bisphosphate ⇌ Dihydroxyacetone phosphate + Glyceraldehyde 3-phosphate  (cytoplasm)
   Genes: G_CKI05538__46__1 [CKI05538.1]

5. Triose-phosphate isomerase, EC 5.3.1.1
   Dihydroxyacetone phosphate ⇌ Glyceraldehyde 3-phosphate  (cytoplasm)
   Genes: G_CKH00577__46__1 [CKH00577.1]

6. Glyceraldehyde-3-phosphate dehydrogenase, EC 1.2.1.12, 1.2.1.59
   Nicotinamide adenine dinucleotide + Glyceraldehyde 3-phosphate + Phosphate ⇌ 3-Phospho-D-glyceroyl phosphate + H+ + Nicotinamide adenine dinucleotide - reduced  (cytoplasm)
   Genes: G_CKI06706__46__1 [CKI06706.1]

7. Phosphoglycerate kinase, EC 2.7.2.3
   3-Phospho-D-glycerate + ATP ⇌ 3-Phospho-D-glyceroyl phosphate + ADP  (cytoplasm)
   Genes: G_CKI06683__46__1 [CKI06683.1]

8. Glucose-1-phosphate adenylyltransferase, EC 2.7.7.27
   H+ + ATP + D-Glucose 1-phosphate → ADPglucose + Diphosphate  (cytoplasm)

9. Glycogen synthase (ADPGlc), EC 2.4.1.21
   ADPglucose → H+ + ADP + Glycogen  (cytoplasm)
   Genes: G_CKH87452__46__1 [CKH87452.1]

10. 1,4-alpha-glucan branching enzyme (glycogen -> bglycogen), EC 2.4.1.18
   Glycogen → Branching glycogen  (cytoplasm)
   Genes: G_CKH87553__46__1 [CKH87553.1]

11. Glycogen debranching enzyme (bglycogen -> glycogen), EC 2.4.1.18
   Branching glycogen → Glycogen  (cytoplasm)
   Genes: G_CKH87553__46__1 [CKH87553.1]

12. Glucose-1-phosphatase, EC 3.1.3.10
   D-Glucose 1-phosphate + H2O → Phosphate + D-Glucose  (cytoplasm)

13. Enolase, EC 4.2.1.11
   D-Glycerate 2-phosphate ⇌ Phosphoenolpyruvate + H2O  (cytoplasm)
   Genes: G_CKH05856__46__1 [CKH05856.1] or G_CKH59355__46__1 [CKH59355.1]

14. Pyruvate kinase, EC 2.7.1.40
   Phosphoenolpyruvate + H+ + ADP → ATP + Pyruvate  (cytoplasm)
   Genes: G_CKG89368__46__1 [CKG89368.1]

15. Phosphoenolpyruvate synthase, EC 2.7.9.2
   ATP + H2O + Pyruvate → Phosphoenolpyruvate + 2 H+ + Phosphate + AMP  (cytoplasm)
   Genes: G_CKH32184__46__1 [CKH32184.1] or G_CKH19773__46__1 [CKH19773.1] or G_CKH27742__46__1 [CKH27742.1]

16. Pyruvate dehydrogenase, EC 1.8.1.4, 1.2.1.51, 1.2.4.1, 2.3.1.12
   Nicotinamide adenine dinucleotide + Pyruvate + Coenzyme A → Acetyl-CoA + Nicotinamide adenine dinucleotide - reduced + CO2  (cytoplasm)
   Genes: (G_CKH06506__46__1 [CKH06506.1] or G_CKH22732__46__1 [CKH22732.1] or G_CKH22732__46__1 [CKH22732.1] or G_CKH29053__46__1 [CKH29053.1] or G_CKH29053__46__1 [CKH29053.1]) and G_CKH29083__46__1 [CKH29083.1] and G_CKH29118__46__1 [CKH29118.1] and G_CKI18517__46__1 [CKI18517.1]

17. Glucose-1-phosphatase, EC 3.1.3.10
   H2O + D-Glucose 1-phosphate → D-Glucose + Phosphate  (periplasm)

18. Phosphoglycerate mutase, EC 5.4.2.1, 5.4.2.11, 5.4.2.12
   D-Glycerate 2-phosphate ⇌ 3-Phospho-D-glycerate  (cytoplasm)
   Genes: G_CKI21533__46__1 [CKI21533.1]

19. Glucose-6-phosphate phosphatase, EC 3.1.3.9, 3.1.3.58
   H2O + D-Glucose 6-phosphate → Phosphate + D-Glucose  (cytoplasm)
   Genes: G_CKH57386__46__1 [CKH57386.1]

Genes: G_CKH12470__46__1, G_CKG89368__46__1, G_CKH05856__46__1, G_CKH59355__46__1, G_CKI05538__46__1, G_CKH32184__46__1, G_CKH19773__46__1, G_CKH27742__46__1, G_CKH90823__46__1, G_CKI14998__46__1, G_CKI06683__46__1, G_CKI06706__46__1, G_CKH06506__46__1, G_CKH22732__46__1, G_CKH29053__46__1, G_CKH29083__46__1, G_CKH29118__46__1, G_CKI18517__46__1, G_CKI21533__46__1, G_CKH00577__46__1, G_CKH87452__46__1, G_CKH87553__46__1, G_CKH70478__46__1, G_CKH57386__46__1